One subsystem of AGORA2 Lactobacillus agilis DSM 20509, a genome-scale metabolic model of Lactobacillus agilis DSM 20509, version 2.01: 18 reactions and 2 genes.
Reactions are grouped by the subsystem they have in other AGORA2 strains.

1. Hydrolysis of L-alanyl-L-aspartate, EC 3.4.11.23
   L-alanyl-L-aspartate + H2O ⇌ L-alanine + L-aspartate  (cytoplasm)
   Genes: FC14_RS00840 or FC14_RS05790
   MetaNetX MNXR63966

2. Hydrolysis of L-alanyl-L-glutamine, EC 3.4.11.23
   L-alanyl-L-glutamine + H2O ⇌ L-alanine + L-glutamine  (cytoplasm)
   Genes: FC14_RS00840 or FC14_RS05790
   MetaNetX MNXR63967

3. Hydrolysis of L-alanyl-L-glutamate, EC 3.4.11.23
   L-alanyl-L-glutamate + H2O ⇌ L-alanine + L-glutamate  (cytoplasm)
   Genes: FC14_RS00840 or FC14_RS05790
   MetaNetX MNXR46338

4. Hydrolysis of L-alanylglycine, EC 3.4.11.23
   L-alanylglycine + H2O ⇌ L-alanine + Glycine  (cytoplasm)
   Genes: FC14_RS00840 or FC14_RS05790
   MetaNetX MNXR63968

5. Hydrolysis of L-alanyl-L-histidine, EC 3.4.11.23
   L-alanyl-L-histidine + H2O ⇌ L-alanine + L-histidine  (cytoplasm)
   Genes: FC14_RS00840 or FC14_RS05790
   MetaNetX MNXR63969

6. Hydrolysis of L-alanyl-L-leucine, EC 3.4.11.23
   L-alanyl-L-leucine + H2O ⇌ L-alanine + L-leucine  (cytoplasm)
   Genes: FC14_RS00840 or FC14_RS05790
   MetaNetX MNXR14387

7. Hydrolysis of L-alanyl-L-threonine, EC 3.4.11.23
   L-alanyl-L-threonine + H2O ⇌ L-alanine + L-threonine  (cytoplasm)
   Genes: FC14_RS00840 or FC14_RS05790
   MetaNetX MNXR80879

8. Hydrolysis of L-methionyl-L-alanine, EC 3.4.11.23
   H2O + L-methionyl-L-alanine ⇌ L-alanine + L-methionine  (cytoplasm)
   Genes: FC14_RS00840 or FC14_RS05790
   MetaNetX MNXR80876

9. Hydrolysis of Glycyl-L-methionine, EC 3.4.11.23
   Glycyl-L-methionine + H2O ⇌ Glycine + L-methionine  (cytoplasm)
   Genes: FC14_RS00840 or FC14_RS05790
   MetaNetX MNXR63965

10. Hydrolysis of Glycyl-L-asparagine, EC 3.4.11.23
   Glycyl-L-asparagine + H2O ⇌ L-asparagine + Glycine  (cytoplasm)
   Genes: FC14_RS00840 or FC14_RS05790
   MetaNetX MNXR63971

11. Hydrolysis of Glycyl-L-aspartate, EC 3.4.11.23
   Glycyl-L-aspartate + H2O ⇌ L-aspartate + Glycine  (cytoplasm)
   Genes: FC14_RS00840 or FC14_RS05790
   MetaNetX MNXR63975

12. Hydrolysis of Glycyl-L-glutamine, EC 3.4.11.23
   Glycyl-L-glutamine + H2O ⇌ L-glutamine + Glycine  (cytoplasm)
   Genes: FC14_RS00840 or FC14_RS05790
   MetaNetX MNXR63972

13. Hydrolysis of Glycyl-L-glutamate, EC 3.4.11.23
   Glycyl-L-glutamate + H2O ⇌ L-glutamate + Glycine  (cytoplasm)
   Genes: FC14_RS00840 or FC14_RS05790
   MetaNetX MNXR63973

14. Hydrolysis of Glycylleucine, EC 3.4.11.2
   Glycylleucine + H2O ⇌ Glycine + L-leucine  (cytoplasm)
   Genes: FC14_RS00840 or FC14_RS05790
   MetaNetX MNXR100349

15. Hydrolysis of Glycylphenylalanine, EC 3.4.11.2
   Glycylphenylalanine + H2O ⇌ Glycine + L-phenylalanine  (cytoplasm)
   Genes: FC14_RS00840 or FC14_RS05790
   MetaNetX MNXR100357

16. Hydrolysis of Prolylglycine, EC 3.4.13.18
   Glycylproline + H2O ⇌ Glycine + L-proline  (cytoplasm)
   Genes: FC14_RS00840 or FC14_RS05790
   MetaNetX MNXR100360

17. Hydrolysis of Glycyl-L-tyrosine, EC 3.4.11.23
   Glycyl-L-tyrosine + H2O ⇌ Glycine + L-tyrosine  (cytoplasm)
   Genes: FC14_RS00840 or FC14_RS05790
   MetaNetX MNXR29607

18. Gly-Cys aminopeptidase
   Gly-Cys + H2O → L-cysteine + Glycine  (cytoplasm)
   Genes: FC14_RS00840 or FC14_RS05790
   MetaNetX MNXR29604

Subsystem: Peptide metabolism